# Cardiolipin Biosynthesis CL(8:0/10:0/i-18:0/a-21:0) (SMP0228492, PW230225)

Organism: Homo sapiens
Category: Metabolite Pathway / Metabolic

## Summary
Cardiolipin (CL) is an important component of the inner mitochondrial membrane where it constitutes about 20% of the total lipid composition. It is essential for the optimal function of numerous enzymes that are involved in mitochondrial energy metabolism (Wikipedia). Cardiolipin biosynthesis occurs mainly in the mitochondria, but there also exists an alternative synthesis route for CDP-diacylglycerol that takes place in the endoplasmic reticulum. This second route may supplement this pathway. All membrane-localized enzymes are coloured dark green in the image. First, dihydroxyacetone phosphate (or glycerone phosphate) from glycolysis is used by the cytosolic enzyme glycerol-3-phosphate dehydrogenase [NAD(+)] to synthesize sn-glycerol 3-phosphate. Second, the mitochondrial outer membrane enzyme glycerol-3-phosphate acyltransferase esterifies an acyl-group to the sn-1 position of sn-glycerol 3-phosphate to form 1-acyl-sn-glycerol 3-phosphate (lysophosphatidic acid or LPA). Third, the enzyme 1-acyl-sn-glycerol-3-phosphate acyltransferase converts LPA into phosphatidic acid (PA or 1,2-diacyl-sn-glycerol 3-phosphate) by esterifying an acyl-group to the sn-2 position of the glycerol backbone. PA is then transferred to the inner mitochondrial membrane to continue cardiolipin synthesis. Fourth, magnesium-dependent phosphatidate cytidylyltransferase catalyzes the conversion of PA into CDP-diacylglycerol. Fifth, CDP-diacylglycerol--glycerol-3-phosphate 3-phosphatidyltransferase synthesizes phosphatidylglycerophosphate (PGP). Sixth, phosphatidylglycerophosphatase and protein-tyrosine phosphatase dephosphorylates PGP to form phosphatidylglycerol (PG). Last, cardiolipin synthase catalyzes the synthesis of cardiolipin by transferring a phosphatidyl group from a second CDP-diacylglycerol to PG. It requires a divalent metal cation cofactor.

## Reactions among these elements
1. Dihydroxyacetone phosphate + NADH => Glycerol 3-phosphate + NAD; catalysed by Glycerol-3-phosphate dehydrogenase [NAD(+)], cytoplasmic (GPD1)
2. Octanoyl-CoA + Glycerol 3-phosphate => Coenzyme A + LysoPA(8:0/0:0); catalysed by Glycerol-3-phosphate acyltransferase (GPAM)

## Proteins
Glycerol-3-phosphate dehydrogenase [NAD(+)], cytoplasmic (GPD1, P21695); 1-Acyl-sn-glycerol-3-phosphate acyltransferase epsilon (AGPAT5, Q9NUQ2); Phosphatidate cytidylyltransferase 2 (CDS2, O95674); CDP-diacylglycerol--glycerol-3-phosphate 3-phosphatidyltransferase, mitochondrial (PGS1, Q32NB8); Phosphatidylglycerophosphatase and protein-tyrosine phosphatase 1 (PTPMT1, Q8WUK0); Cardiolipin synthase (CRLS1, Q9UJA2); Glycerol-3-phosphate acyltransferase

## Genes in the diagram
GPAM

## Metabolites
CDP-DG(i-18:0/a-21:0); Coenzyme A; Cytidine monophosphate; Cytidine triphosphate; Decanoyl-CoA; Dihydroxyacetone phosphate; Glycerol 3-phosphate; Hydrogen Ion; LysoPA(8:0/0:0); NAD; NADH; Octanoyl-CoA; PA(8:0/10:0); PG(16:0/16:0); Phosphate; Pyrophosphate; Water

## References
PMID 16678169, PMID 21173190, PMID 22409430, PMID 16460752, PMID 24549054, PMID 7772607, PMID 14702039, PMID 17974005